# Acarbose and validamycin biosynthesis - Bdellovibrio bacteriovorus 109J
KEGG pathway bbac00525
Organism: Bdellovibrio bacteriovorus 109J (Prokaryotes > Bacteria > Bdellovibrionota > Bdellovibrio)
Genes are placed on KEGG's reference pathway by orthology. The organism may not use every step.
Class: Metabolism > Biosynthesis of other secondary metabolites

[Reactions]
* D-Glucose 1-phosphate => dTDP-glucose. dTTP + D-Glucose 1-phosphate <=> Diphosphate + dTDP-glucose (R02328, EC 2.7.7.24). Catalysed by glucose-1-phosphate thymidylyltransferase: EP01_05420.
* dTDP-glucose => dTDP-4-oxo-6-deoxy-D-glucose. dTDP-glucose <=> dTDP-4-oxo-6-deoxy-D-glucose + H2O (R06513, EC 4.2.1.46). Catalysed by dTDP-glucose 4,6-dehydratase: EP01_05415.
